Carotenoid biosynthesis in Staphylococcus sp. SM3655
Subsystem of 2807625.3 (emmamglass/PATHGENN), a genome-scale metabolic model of Staphylococcus sp. SM3655. It holds 3 reactions and 2 genes.
The model file names no subsystems; reactions are grouped by the subsystem or pathway that their identifiers have in BiGG, VMH, KEGG or MetaCyc, so a group may be only a fragment of its pathway.
The model names genes by KEGG entries, such as sau:SA2348. These are probably homologs, not this organism's own genes.

1. 4,4'-Diapophytoene:Fad Oxidoreductase (rxn16594_c), EC 1.3.8.2
   FADH2 + (4E,6E,8E,10E,12E,14E,16E,18E,20E)-2,6,10,15,19,23-hexamethyltetracosa-2,4,6,8,10,12,14,16,18,20,22-undecaene -> 4,4'-Diaponeurosporene + FAD  (cytosol)
   Genes: sau:SA2348

2. Presqualene-Diphosphate Diphosphate-Lyase (15-Cis-4,4'-Diapophytoene-Forming) (rxn16635_c), EC 2.5.1.96
   Presqualene diphosphate -> PPi + H+ + Dehydrosqualene  (cytosol)
   Genes: sam:MW2483

3. 4,4'-Diapophytoene:Fad Oxidoreductase (rxn07468_c), EC 1.3.8.2
   Dehydrosqualene -> 4,4'-Diaponeurosporene + 6 H+  (cytosol)
   Genes: sau:SA2348

Genes: sau:SA2348, sam:MW2483